One subsystem of AGORA2 Campylobacter jejuni jejuni ICDCCJ07004, a genome-scale metabolic model of Campylobacter jejuni jejuni ICDCCJ07004, version 2.01: 11 reactions and 10 genes.

reaction | equation | compartment | EC | gene rule | PMID
3,4-Dihydroxy-2-butanone-4-phosphate synthase | D-ribulose 5-phosphate(2-) -> 3,4-dihydroxy-2-butanone 4-phosphate + Formate + proton | cytosol | 4.1.99.12 | 1295400.3.503_6.peg | -
riboflavin synthase | 4-(1-D-Ribitylamino)-5-aminouracil + 3,4-dihydroxy-2-butanone 4-phosphate -> 6,7-Dimethyl-8-(1-D-ribityl)lumazine + 2 Water + hydrogenphosphate | cytosol | 2.5.1.9 | 1295400.3.816_8.peg | -
riboflavin synthase | 2 6,7-Dimethyl-8-(1-D-ribityl)lumazine -> 4-(1-D-Ribitylamino)-5-aminouracil + Riboflavin | cytosol | 2.5.1.9 | 1295400.3.76_10.peg | -
Riboflavin Kinase | ATP + Riboflavin -> ADP + FMN + proton | cytosol | 2.7.1.26 | 1295400.3.520_17_19.peg | -
FMN Adenylyltransferase | ATP + FMN + proton -> Flavin adenine dinucleotide oxidized + Diphosphate | cytosol | 2.7.7.2 | 1295400.3.520_17_19.peg | -
diaminohydroxyphosphoribosylaminopryrimidine deaminase (25drapp) | 2,5-Diamino-6-(ribosylamino)-4-(3H)-pyrimidinone 5-phosphate + Water + proton -> 5-Amino-6-(5-phosphoribosylamino)uracil + Ammonium | cytosol | 3.5.4.26 | 1295400.3.732_2_5.peg | -
5-amino-6-(5-phosphoribosylamino)uracil reductase | 5-Amino-6-(5-phosphoribosylamino)uracil + proton + Nicotinamide adenine dinucleotide phosphate - reduced -> 5-Amino-6-(5-phosphoribitylamino)uracil + Nicotinamide adenine dinucleotide phosphate | cytosol | 1.1.1.193 | 1295400.3.732_2_5.peg | -
pyrimidine phosphatase | 5-Amino-6-(5-phosphoribitylamino)uracil + Water -> 4-(1-D-Ribitylamino)-5-aminouracil + hydrogenphosphate | cytosol | 3.1.3.- | - | -
GTP cyclohydrolase II | GTP + 3 Water -> 2,5-Diamino-6-hydroxy-4-(5-phosphoribosylamino)-pyrimidine + Formate + 2 proton + Diphosphate | cytosol | 3.5.4.25 | 1295400.3."1682.peg or 1295400.3.503_6".peg | -
diaminohydroxyphosphoribosylaminopyrimidine deaminase | 2,5-Diamino-6-hydroxy-4-(5-phosphoribosylamino)-pyrimidine + Water + proton -> 5-Amino-6-(5-phosphoribosylamino)uracil + Ammonium | cytosol | 3.5.4.26 | 6666666.58937.peg.1797 and 6666666.58937.peg.1797 | -
GTP diphosphokinase | ATP + GTP -> AMP + Guanosine 3-diphosphate 5-triphosphate + proton | cytosol | 2.7.6.5 | 6666666.58937.peg.1435 or 6666666.58937.peg.1434 | -

Genes: 1295400.3.732_2_5.peg, 1295400.3.503_6.peg, 6666666.58937.peg.1797, 1295400.3.520_17_19.peg, 1295400.3."1682.peg, 1295400.3.503_6".peg, 6666666.58937.peg.1435, 6666666.58937.peg.1434, 1295400.3.816_8.peg, 1295400.3.76_10.peg

Subsystem: Vitamin B2 metabolism